AGORA2 Streptococcus salivarius K12: Cell wall biosynthesis
Organism: Streptococcus salivarius K12
66 reactions and 39 genes.

1. R07384 (CDPEAS)
   CMP + 2 H+ + Plasmenylethanolamine ⇌ 1-Alkenyl-2-acylglycerol + CDP-ethanolamine(1-)  (cytosol)
   Genes: WP_002891748.1 or RSSL_RS08670

2. CDP-glycerol polyglycerophosphate glycerophosphotransferase (CDPGLYCGPT)
   N-Acetyl-beta-D-mannosaminyl-1,4-N-acetyl-D- glucosaminyldiphosphoundecaprenol + 45 CDPglycerol ⇌ 45 CMP + 45 H+ + Prenol-45n teichoic acid  (cytosol)

3. D-alanine-polyphosphoribitol ligase (ALAPGPL)
   45 D-alanine + 45 ATP + Prenol-45n teichoic acid → 45 AMP + 45 H2O + 45 Diphosphate + Prenol-45n teichoic acid-alanine substituted  (cytosol)
   Genes: (RSSL_RS06110 or WP_002891149.1) and RSSL_RS06120 and RSSL_RS06105 and RSSL_RS06115

4. Teichoic acid D-alanine substituted export (TECAAE)
   Peptidoglycan polymer (n-1 subunits) + Prenol-45n teichoic acid-alanine substituted ⇌ glycerol teichoic acid (n=45), linked, D-ala substituted + Undecaprenyl phosphate  (cytosol)

5. UDP-N-acetylglucosamine:undecaprenylphosphate N-acetylglucosamine -1-phosphate transferase (ACGAMT), EC 2.7.8.33
   UDP-N-acetyl-alpha-D-glucosamine(2-) + Undecaprenyl phosphate → UMP + Undecaprenyl diphospho N-acetyl-glucosamine  (cytosol)
   Genes: RSSL_RS01035

6. Minor teichoic acid synthesis (n=30) (TECA4S)
   H2O + 30 UDP-N-acetyl-D-galactosamine(2-) + 30 UDPglucose ⇌ minor teichoic acid (acetylgalactosamine glucose phosphate, n=30) + 30 UDP + 30 UMP  (cytosol)

7. phospho-N-acetylmuramoyl-pentapeptide-transferase (gamma-glutamate) (PAPPT2), EC 2.7.8.13
   UDP-N-acetylmuramoyl-L-alanyl-gamma-D-glutamyl-L-lysyl-D-alanyl-D-alanine + Undecaprenyl phosphate → Undecaprenyl-diphospho-N-acetylmuramoyl-L-alanyl-gamma-D-glutamyl-L-lysyl-D-alanyl-D-alanine + UMP  (cytosol)
   Genes: RSSL_RS08670 or WP_002891748.1

8. UDP-N-acetylglucosamine-N-acetylmuramyl-(pentapeptide)pyrophosphoryl-undecaprenol N-acetylglucosamine transferase (UAGPT2), EC 2.4.1.227
   Undecaprenyl-diphospho-N-acetylmuramoyl-L-alanyl-gamma-D-glutamyl-L-lysyl-D-alanyl-D-alanine + UDP-N-acetyl-alpha-D-glucosamine(2-) → H+ + Undecaprenyl-diphospho-N-acetylmuramoyl-(N-acetylglucosamine)-L-alanyl-gamma-D-glutamyl-L-lysyl-D-alanyl-D-alanine + UDP  (cytosol)
   Genes: RSSL_RS04035 or WP_002890663.1

9. glutamine synthetase (uaaGgla) (GLNSP2), EC 6.3.1.2
   ATP + Ammonium + Undecaprenyl-diphospho-N-acetylmuramoyl-(N-acetylglucosamine)-L-alanyl-gamma-D-glutamyl-L-lysyl-D-alanyl-D-alanine → ADP + H+ + phosphate + Undecaprenyl-diphospho-N-acetylmuramoyl-(N-acetylglucosamine)-L-alanyl-D-isoglutaminyl-L-lysyl-D-alanyl-D-alanine  (cytosol)
   Genes: RSSL_RS09125

10. phospho-N-acetylmuramoyl-pentapeptide-transferase (meso-2,6-diaminopimelate) (PAPPT3), EC 2.7.8.13
   Undecaprenyl phosphate + UDP-N-acetylmuramoyl-L-alanyl-D-glutamyl-meso-2,6-diaminopimeloyl-D-alanyl-D-alanine → Undecaprenyl-diphospho-N-acetylmuramoyl-L-alanyl-D-glutamyl-meso-2,6-diaminopimeloyl-D-alanyl-D-alanine + UMP  (cytosol)
   Genes: WP_002891748.1 or RSSL_RS08670

11. UDP-N-acetylglucosamine-N-acetylmuramyl-(pentapeptide)pyrophosphoryl-undecaprenol N-acetylglucosamine transferase (UAGPT3), EC 2.4.1.227
   UDP-N-acetyl-alpha-D-glucosamine(2-) + Undecaprenyl-diphospho-N-acetylmuramoyl-L-alanyl-D-glutamyl-meso-2,6-diaminopimeloyl-D-alanyl-D-alanine → H+ + Undecaprenyl-diphospho-N-acetylmuramoyl-(N-acetylglucosamine)-L-ala-D-glu-meso-2,6-diaminopimeloyl-D-ala-D-ala + UDP  (cytosol)
   Genes: WP_002890663.1 or RSSL_RS04035

12. glutamine synthetase (uaagmda) (GLNSP3), EC 6.3.1.2
   ATP + Ammonium + Undecaprenyl-diphospho-N-acetylmuramoyl-(N-acetylglucosamine)-L-ala-D-glu-meso-2,6-diaminopimeloyl-D-ala-D-ala → ADP + H+ + phosphate + Undecaprenyl-diphospho-N-acetylmuramoyl-(N-acetylglucosamine)-L-alanyl-D-glutaminyl-meso-2,6-diaminopimeloyl-D-alanyl-D-alanine  (cytosol)
   Genes: RSSL_RS09125

13. Peptidoglycan subunit synthesis (PEPGLY)
   Peptidoglycan polymer (n-1 subunits) + H+ + Undecaprenyl-diphospho-N-acetylmuramoyl-(N-acetylglucosamine)-L-ala-D-glu-meso-2,6-diaminopimeloyl-D-ala-D-ala → Peptidoglycan polymer (n subunits) + CO2 + Undecaprenyl diphosphate  (cytosol)
   Genes: RSSL_RS01195 or RSSL_RS09595 or RSSL_RS01300

14. undecaprenyl-diphosphatase (UDCPDP), EC 3.6.1.27
   H2O + Undecaprenyl diphosphate → H+ + phosphate + Undecaprenyl phosphate  (cytosol)
   Genes: RSSL_RS01020 or WP_002889764.1

15. Teichoic acid glucose substituted export (TECAGE)
   Peptidoglycan polymer (n-1 subunits) + Prenol-45n teichoic acid-glucose substituted ⇌ glycerol teichoic acid (n=45), linked, glucose substituted + Undecaprenyl phosphate  (cytosol)

16. Teichoic acid unsubstituted export (TECAUE)
   Peptidoglycan polymer (n-1 subunits) + Prenol-45n teichoic acid ⇌ glycerol teichoic acid (n=45), linked, unsubstituted + Undecaprenyl phosphate  (cytosol)

17. Polyglycerol-phosphate alpha-glucosyltransferase (PGPGT)
   Prenol-45n teichoic acid + 45 UDPglucose ⇌ 45 H+ + Prenol-45n teichoic acid-glucose substituted + 45 UDP  (cytosol)
   Genes: WP_037598596.1

18. Ethanolamine ammonia-lyase (ETHAAL), EC 4.3.1.7
   Ethanolamine → Acetaldehyde + Ammonium  (cytosol)
   Genes: WP_002889582.1_B or WP_002889582.1_A or RSSL_RS10455 or RSSL_RS00230

19. glucosamine-1-phosphate N-acetyltransferase (G1PACT), EC 2.3.1.157
   Acetyl-CoA + D-Glucosamine 1-phosphate → N-Acetyl-D-glucosamine 1-phosphate + CoA + H+  (cytosol)
   Genes: 1200793.3.512_5_4.peg

20. glutamine synthetase (uaaAgld) (GLNSP1), EC 6.3.1.2
   ATP + Ammonium + Undecaprenyl-diphospho-N-acetylmuramoyl-(N-acetylglucosamine)-L-alanyl-D-glutamyl-L-lysyl-D-alanyl-D-alanine → ADP + H+ + phosphate + Undecaprenyl-diphospho-N-acetylmuramoyl-(N-acetylglucosamine)-L-alanyl-D-glutaminyl-L-lysyl-D-alanyl-D-alanine  (cytosol)
   Genes: RSSL_RS09125

21. Hexadecanoyl(palmitoyl)-glycerol-3-phosphate O-acyltransferase (HDG3PACT)
   Glycerol 3-phosphate + fa6coa,Iso-C16:0 CoA Isohexadecanoyl-CoA ⇌ 1-hexadecanoyl-sn-glycerol 3-phosphate + CoA  (cytosol)
   Genes: WP_002890350.1 or (RSSL_RS02960 and (RSSL_RS00140 or RSSL_RS10365))

22. isoheptadecanoyl-UDP-glucosyltransferase (monoglucosyl) (IHDUDPMG)
   1,2-Diisoheptadecanoyl-sn-glycerol + UDPglucose ⇌ H+ + Monoglucosyl-1,2 diisoheptadecanoylglycerol + UDP  (cytosol)

23. isoheptadecanoyl-UDP-glucosyltransferase (diglucosyl) (IHDUDPG)
   Monoglucosyl-1,2 diisoheptadecanoylglycerol + UDPglucose ⇌ Diglucosyl-1,2 diisoheptadecanoylglycerol + H+ + UDP  (cytosol)

24. isoheptadecanoyl-lipoteichoic acid synthesis (n=24), linked, unsubstituted (TECA1SI17), EC 2.7.8.12
   24 CDPglycerol + Diglucosyl-1,2 diisoheptadecanoylglycerol ⇌ 24 CMP + 24 H+ + Isoheptadecanoyllipoteichoic acid (n=24), linked, unsubstituted  (cytosol)

25. Isoheptadecanoyl-lipoteichoic acid synthesis n=24 linked glucose substituted (TECA2SI17)
   Isoheptadecanoyllipoteichoic acid (n=24), linked, unsubstituted + 24 UDPglucose ⇌ 24 H+ + Isoheptadecanoyllipoteichoic acid (n=24), linked, glucose substituted + 24 UDP  (cytosol)
   Genes: WP_037598596.1

26. Isoheptadecanoyl-lipoteichoic acid synthesis n=24 unlinked D-alanine substituted (TECA3SI17)
   24 D-alanine + 24 ATP + Isoheptadecanoyllipoteichoic acid (n=24), linked, unsubstituted → 24 AMP + 24 H2O + Isoheptadecanoyllipoteichoic acid (n=24), linked, D-alanine substituted + 24 Diphosphate  (cytosol)
   Genes: RSSL_RS06105

27. isoheptadecanoyl-lipoteichoic acid synthesis (n=24), linked, N-acetylglucosamine substituted (TECA5SI17), EC 2.7.8.-
   Isoheptadecanoyllipoteichoic acid (n=24), linked, unsubstituted + 24 UDP-N-acetyl-alpha-D-glucosamine(2-) ⇌ 24 H+ + Isoheptadecanoyllipoteichoic acid (n=24), linked, N-acetyl-D-glucosamine + 24 UDP  (cytosol)
   Genes: RSSL_RS01035

28. phosphoglucosamine mutase (PGAMT), EC 5.4.2.10
   D-Glucosamine 1-phosphate ⇌ D-Glucosamine 6-phosphate  (cytosol)
   Genes: 1200793.3.787_3.peg

29. Stearoyl-glycerol-3-phosphate O-acyltransferase (SGAT)
   Glycerol 3-phosphate + Stearoyl-CoA (n-C18:0CoA) → 1-octadecanoyl-sn-glycerol 3-phosphate + CoA  (cytosol)
   Genes: WP_002890350.1 or ((RSSL_RS00140 or RSSL_RS10365) and RSSL_RS02960)

30. Stearoyl-UDP-glucosyltransferase monoglucosyl (SUDPMGT)
   1,2-Diacyl-sn-glycerol (dioctadecanoyl, n-C18:0) + UDPglucose → H+ + Monoglucosyl-1,2 distearoylglycerol + UDP  (cytosol)

31. Stearoyl-UDP-glucosyltransferase diglucosyl (SUDPDGT)
   Monoglucosyl-1,2 distearoylglycerol + UDPglucose → Diglucosyl-1,2 distearoylglycerol + H+ + UDP  (cytosol)

32. stearoyl-lipoteichoic acid synthesis (n=24), linked, unsubstituted (TECA1S180), EC 2.7.8.12
   24 CDPglycerol + Diglucosyl-1,2 distearoylglycerol ⇌ 24 CMP + 24 H+ + Stearoyllipoteichoic acid (n=24), linked, unsubstituted  (cytosol)

33. Stearoyl-lipoteichoic acsd synthesis n=24 linked glucose substituted (TECA2S180)
   Stearoyllipoteichoic acid (n=24), linked, unsubstituted + 24 UDPglucose ⇌ 24 H+ + Stearoyllipoteichoic acid (n=24), linked, glucose substituted + 24 UDP  (cytosol)
   Genes: WP_037598596.1

34. Stearoyl-lipoteichoic acid synthesis n=24 unlinked D-alanine substituted (TECA3S180)
   24 D-alanine + 24 ATP + Stearoyllipoteichoic acid (n=24), linked, unsubstituted → 24 AMP + 24 H2O + 24 Diphosphate + Stearoyllipoteichoic acid (n=24), linked, D-alanine substituted  (cytosol)
   Genes: RSSL_RS06105

35. stearoyl-lipoteichoic acid synthesis (n=24), linked, N-acetylglucosamine substituted (TECA5S180), EC 2.7.8.-
   Stearoyllipoteichoic acid (n=24), linked, unsubstituted + 24 UDP-N-acetyl-alpha-D-glucosamine(2-) ⇌ 24 H+ + Stearoyllipoteichoic acid (n=24), linked, N-acetyl-D-glucosamine + 24 UDP  (cytosol)
   Genes: RSSL_RS01035

36. Tetradecanoyl-CoA(myristoyl)-glycerol-3-phosphate O-acyltransferase (TDG3PACT)
   Glycerol 3-phosphate + Tetradecanoyl-CoA (n-C14:0CoA) ⇌ 1-tetradecanoyl-sn-glycerol 3-phosphate + CoA  (cytosol)
   Genes: WP_002890350.1 or (RSSL_RS02960 and (RSSL_RS00140 or RSSL_RS10365))

37. DTDP-4-Dehydrorhamnose 3, 5-Epimerase (TDPDRE), EC 5.1.3.13
   dTDP-4-dehydro-6-deoxy-alpha-D-glucose(2-) → dTDP-4-dehydro-6-deoxy-L-mannose(2-)  (cytosol)
   Genes: RSSL_RS04235 or WP_002890707.1

38. anteisoheptadecanoyl-lipoteichoic acid synthesis (n=24), linked, unsubstituted (TECA1SAI17), EC 2.7.8.12
   24 CDPglycerol + Diglucosyl-1,2 dianteisoheptadecanoylglycerol ⇌ Anteisoheptadecanoyllipoteichoic acid (n=24), linked, unsubstituted + 24 CMP + 24 H+  (cytosol)

39. Anteisoheptadecanoyl-lipoteichoic acid synthesis n=24 linked glucose substituted (TECA2SAI17)
   Anteisoheptadecanoyllipoteichoic acid (n=24), linked, unsubstituted + 24 UDPglucose ⇌ Anteisoheptadecanoyllipoteichoic acid (n=24), linked, glucose substituted + 24 H+ + 24 UDP  (cytosol)
   Genes: WP_037598596.1

40. Anteisoheptadecanoyl-lipoteichoic acid synthesis n=24 unlinked D-alanine substituted (TECA3SAI17)
   Anteisoheptadecanoyllipoteichoic acid (n=24), linked, unsubstituted + 24 D-alanine + 24 ATP → Anteisoheptadecanoyllipoteichoic acid (n=24), linked, D-alanine substituted + 24 AMP + 24 H2O + 24 Diphosphate  (cytosol)
   Genes: RSSL_RS06105

41. anteisoheptadecanoyl-lipoteichoic acid synthesis (n=24), linked, N-acetylglucosamine substituted (TECA5SAI17), EC 2.7.8.-
   Anteisoheptadecanoyllipoteichoic acid (n=24), linked, unsubstituted + 24 UDP-N-acetyl-alpha-D-glucosamine(2-) ⇌ Anteisoheptadecanoyllipoteichoic acid (n=24), linked, N-acetyl-D-glucosamine + 24 H+ + 24 UDP  (cytosol)
   Genes: RSSL_RS01035

42. Myristoyl-lipoteichoic acid synthesis n=24 linked glucose substituted (TECA2S140)
   Myristoyllipoteichoic acid (n=24), linked, unsubstituted + 24 UDPglucose ⇌ 24 H+ + Myristoyllipoteichoic acid (n=24), linked, glucose substituted + 24 UDP  (cytosol)
   Genes: WP_037598596.1

43. Palmitoyl-lipoteichoic acid synthesis n=24 linked glucose substituted (TECA2S160)
   Palmitoyllipoteichoic acid (n=24), linked, unsubstituted + 24 UDPglucose ⇌ 24 H+ + Palmitoyllipoteichoic acid (n=24), linked, glucose substituted + 24 UDP  (cytosol)
   Genes: WP_037598596.1

44. Anteisopentadecanoyl-lipoteichoic acid synthesis n=24 linked glucose substituted (TECA2SAI15)
   Anteisopentadecanoyllipoteichoic acid (n=24), linked, unsubstituted + 24 UDPglucose ⇌ Anteisopentadecanoyllipoteichoic acid (n=24), linked, glucose substituted + 24 H+ + 24 UDP  (cytosol)
   Genes: WP_037598596.1

45. Isotetradecanoyl-lipoteichoic acid synthesis n=24 linked glucose substituted (TECA2SI14)
   Isotetradecanoyllipoteichoic acid (n=24), linked, unsubstituted + 24 UDPglucose ⇌ 24 H+ + Isotetradecanoyllipoteichoic acid (n=24), linked, glucose substituted + 24 UDP  (cytosol)
   Genes: WP_037598596.1

46. Isopentadecanoyl-lipoteichoic acid synthesis n=24 linked glucose substituted (TECA2SI15)
   Isopentadecanoyllipoteichoic acid (n=24), linked, unsubstituted + 24 UDPglucose ⇌ 24 H+ + Isopentadecanoyllipoteichoic acid (n=24), linked, glucose substituted + 24 UDP  (cytosol)
   Genes: WP_037598596.1

47. Isohexadecanoyl-lipoteichoic acid synthesis n=24 linked glucose substituted (TECA2SI16)
   Isohexadecanoyllipoteichoic acid (n=24), linked, unsubstituted + 24 UDPglucose ⇌ 24 H+ + Isohexadecanoyllipoteichoic acid (n=24), linked, glucose substituted + 24 UDP  (cytosol)
   Genes: WP_037598596.1

48. Myristoyl-lipoteichoic acid synthesis n=24 unlinked D-alanine substituted (TECA3S140)
   24 D-alanine + 24 ATP + Myristoyllipoteichoic acid (n=24), linked, unsubstituted → 24 AMP + 24 H2O + Myristoyllipoteichoic acid (n=24), linked, D-alanine substituted + 24 Diphosphate  (cytosol)
   Genes: RSSL_RS06105

49. Palmitoyl-lipoteichoic acid synthesis n=24 unlinked D-alanine substituted (TECA3S160)
   24 D-alanine + 24 ATP + Palmitoyllipoteichoic acid (n=24), linked, unsubstituted → 24 AMP + 24 H2O + Palmitoyllipoteichoic acid (n=24), linked, D-alanine substituted + 24 Diphosphate  (cytosol)
   Genes: RSSL_RS06105

50. Anteisopentadecanoyl-lipoteichoic acid synthesis n=24 unlinked D-alanine substituted (TECA3SAI15)
   Anteisopentadecanoyllipoteichoic acid (n=24), linked, unsubstituted + 24 D-alanine + 24 ATP → Anteisopentadecanoyllipoteichoic acid (n=24), linked, D-alanine substituted + 24 AMP + 24 H2O + 24 Diphosphate  (cytosol)
   Genes: RSSL_RS06105

51. Isotetradecanoyl-lipoteichoic acid synthesis n=24 unlinked D-alanine substituted (TECA3SI14)
   24 D-alanine + 24 ATP + Isotetradecanoyllipoteichoic acid (n=24), linked, unsubstituted → 24 AMP + 24 H2O + Isotetradecanoyllipoteichoic acid (n=24), linked, D-alanine substituted + 24 Diphosphate  (cytosol)
   Genes: RSSL_RS06105

52. Isopentadecanoyl-lipoteichoic acid synthesis n=24 unlinked D-alanine substituted (TECA3SI15)
   24 D-alanine + 24 ATP + Isopentadecanoyllipoteichoic acid (n=24), linked, unsubstituted → 24 AMP + 24 H2O + Isopentadecanoyllipoteichoic acid (n=24), linked, D-alanine substituted + 24 Diphosphate  (cytosol)
   Genes: RSSL_RS06105

53. Isohexadecanoyl-lipoteichoic acid synthesis n=24 unlinked D-alanine substituted (TECA3SI16)
   24 D-alanine + 24 ATP + Isohexadecanoyllipoteichoic acid (n=24), linked, unsubstituted → 24 AMP + 24 H2O + Isohexadecanoyllipoteichoic acid (n=24), linked, D-alanine substituted + 24 Diphosphate  (cytosol)
   Genes: RSSL_RS06105

54. myristoyl-lipoteichoic acid synthesis (n=24), linked, N-acetylglucosamine substituted (TECA5S140), EC 2.7.8.-
   Myristoyllipoteichoic acid (n=24), linked, unsubstituted + 24 UDP-N-acetyl-alpha-D-glucosamine(2-) ⇌ 24 H+ + Myristoyllipoteichoic acid (n=24), linked, N-acetyl-D-glucosamine + 24 UDP  (cytosol)
   Genes: RSSL_RS01035

55. palmitoyl-lipoteichoic acid synthesis (n=24), linked, N-acetylglucosamine substituted (TECA5S160), EC 2.7.8.-
   Palmitoyllipoteichoic acid (n=24), linked, unsubstituted + 24 UDP-N-acetyl-alpha-D-glucosamine(2-) ⇌ 24 H+ + Palmitoyllipoteichoic acid (n=24), linked, N-acetyl-D-glucosamine + 24 UDP  (cytosol)
   Genes: RSSL_RS01035

56. anteisopentadecanoyl-lipoteichoic acid synthesis (n=24), linked, N-acetylglucosamine substituted (TECA5SAI15), EC 2.7.8.-
   Anteisopentadecanoyllipoteichoic acid (n=24), linked, unsubstituted + 24 UDP-N-acetyl-alpha-D-glucosamine(2-) ⇌ Anteisopentadecanoyllipoteichoic acid (n=24), linked, N-acetyl-D-glucosamine + 24 H+ + 24 UDP  (cytosol)
   Genes: RSSL_RS01035

57. isotetradecanoyl-lipoteichoic acid synthesis (n=24), linked, N-acetylglucosamine substituted (TECA5SI14), EC 2.7.8.-
   Isotetradecanoyllipoteichoic acid (n=24), linked, unsubstituted + 24 UDP-N-acetyl-alpha-D-glucosamine(2-) ⇌ 24 H+ + Isotetradecanoyllipoteichoic acid (n=24), linked, N-acetyl-D-glucosamine + 24 UDP  (cytosol)
   Genes: RSSL_RS01035

58. isopentadecanoyl-lipoteichoic acid synthesis (n=24), linked, N-acetylglucosamine substituted (TECA5SI15), EC 2.7.8.-
   Isopentadecanoyllipoteichoic acid (n=24), linked, unsubstituted + 24 UDP-N-acetyl-alpha-D-glucosamine(2-) ⇌ 24 H+ + Isopentadecanoyllipoteichoic acid (n=24), linked, N-acetyl-D-glucosamine + 24 UDP  (cytosol)
   Genes: RSSL_RS01035

59. isohexadecanoyl-lipoteichoic acid synthesis (n=24), linked, N-acetylglucosamine substituted (TECA5SI16), EC 2.7.8.-
   Isohexadecanoyllipoteichoic acid (n=24), linked, unsubstituted + 24 UDP-N-acetyl-alpha-D-glucosamine(2-) ⇌ 24 H+ + Isohexadecanoyllipoteichoic acid (n=24), linked, N-acetyl-D-glucosamine + 24 UDP  (cytosol)
   Genes: RSSL_RS01035

60. UDP-N-acetylenolpyruvoylglucosamine reductase (UAPGR), EC 1.1.1.158
   H+ + NADPH + UDP-N-acetyl-3-O-(1-carboxyvinyl)-D-glucosamine → NADP+ + UDP-N-acetylmuramate  (cytosol)
   Genes: WP_002890139.1 or WP_037598346.1 or RSSL_RS07740

61. UDP-N-acetylmuramoyl-L-alanine synthetase (UAMAS), EC 6.3.2.8
   L-alanine + ATP + UDP-N-acetylmuramate → ADP + H+ + phosphate + UDP-N-acetylmuramoyl-L-alanine  (cytosol)
   Genes: RSSL_RS01340

62. UDP-N-acetylmuramoyl-L-alanyl-D-glutamate synthetase (UAMAGS), EC 6.3.2.9
   ATP + D-Glutamate + UDP-N-acetylmuramoyl-L-alanine → ADP + H+ + phosphate + UDP-N-acetylmuramoyl-L-alanyl-D-glutamate  (cytosol)
   Genes: RSSL_RS04030 or WP_002890661.1

63. UDP-N-acetylmuramoyl-L-alanyl-D-glutamate:L-lysine ligase (AMAGLL)
   ATP + L-lysine + UDP-N-acetylmuramoyl-L-alanyl-D-glutamate ⇌ ADP + H+ + phosphate + UDP-N-acetylmuramoyl-L-alanyl-alpha-D-glutamyl-L-lysine  (cytosol)
   Genes: RSSL_RS09435 or WP_002891990.1

64. UDP-N-acetylmuramoyl-L-alanyl-D-glutamyl-meso-2,6-diaminopimelate synthetase (UAAGDS), EC 6.3.2.13
   meso-2,6-Diaminoheptanedioate + ATP + UDP-N-acetylmuramoyl-L-alanyl-D-glutamate → ADP + H+ + phosphate + UDP-N-acetylmuramoyl-L-alanyl-D-gamma-glutamyl-meso-2,6-diaminopimelate  (cytosol)
   Genes: WP_002889998.1

65. UDP-N-acetylmuramoyl-L-alanyl-D-glutamyl-meso-2,6-diaminopimeloyl-D-alanyl-D-alanine synthetase (UGMDDS), EC 6.3.2.15
   D-Alanyl-D-alanine + ATP + UDP-N-acetylmuramoyl-L-alanyl-D-gamma-glutamyl-meso-2,6-diaminopimelate → ADP + H+ + phosphate + UDP-N-acetylmuramoyl-L-alanyl-D-glutamyl-meso-2,6-diaminopimeloyl-D-alanyl-D-alanine  (cytosol)

66. Undecaprenyl diphosphate synthase (UDCPDPS), EC 2.5.1.31
   Farnesyl diphosphate + 8 Isopentenyl diphosphate → 8 Diphosphate + Undecaprenyl diphosphate  (cytosol)
   Genes: RSSL_RS01135